Lactobacillus agilis strain UMNLA4 (Tjmoutinho/Lactobacillus): genome-scale metabolic model of Ligilactobacillus agilis
File 1601.18.xml in the GitHub repository Tjmoutinho/Lactobacillus.

The model has 1025 reactions, 1083 metabolites and 507 genes. Metabolites by compartment: cytosol 1000, extracellular 83.
The model file names no subsystems; reactions are grouped by the subsystem or pathway that their identifiers have in BiGG, VMH, KEGG or MetaCyc, so a group may be only a fragment of its pathway.

Subsystems (reactions, genes):
- Reactions with no subsystem: 273, 205
- Transport: 87, 62
- Exchange and demand reactions: 84, 0
- Purine metabolism: 53, 37
- Pyrimidine metabolism: 43, 36
- Glycolysis / Gluconeogenesis: 22, 30
- Arginine and proline metabolism: 18, 15
- Fatty acid biosynthesis: 18, 5
- Galactose metabolism: 17, 15
- Glycine, serine and threonine metabolism: 15, 20
- Amino sugar and nucleotide sugar metabolism: 14, 16
- Porphyrin and chlorophyll metabolism: 14, 1
- Pentose phosphate pathway: 14, 17
- Histidine metabolism: 13, 12
- Nicotinate and nicotinamide metabolism: 12, 9
- Pantothenate and CoA biosynthesis: 11, 6
- Alanine, aspartate and glutamate metabolism: 11, 15
- Cysteine and methionine metabolism: 11, 10
- Biosynthesis of unsaturated fatty acids: 10, 1
- One carbon pool by folate: 10, 6
- Starch and sucrose metabolism: 9, 9
- Pentose and glucuronate interconversions: 9, 11
- Glycerophospholipid metabolism: 9, 10
- Terpenoid backbone biosynthesis: 9, 8
- Ubiquinone and other terpenoid-quinone biosynthesis: 9, 9
- Propanoate metabolism: 8, 10
- Fructose and mannose metabolism: 8, 8
- Peptidoglycan biosynthesis: 7, 6
- Streptomycin biosynthesis: 7, 9
- Lysine biosynthesis: 7, 4
- Vitamin B6 metabolism: 7, 5
- Fatty acid elongation: 7, 2
- Pyruvate metabolism: 7, 10
- Naphthalene degradation: 7, 4
- Citrate cycle (TCA cycle): 6, 3
- Primary bile acid biosynthesis: 6, 4
- Anthocyanin biosynthesis: 6, 1
- Phenylalanine, tyrosine and tryptophan biosynthesis: 5, 4
- Folate biosynthesis: 4, 3
- Glutathione metabolism: 4, 4
- Glycerolipid metabolism: 4, 7
- Atrazine degradation: 4, 3
- Retinol metabolism: 4, 4
- Glyoxylate and dicarboxylate metabolism: 4, 3
- Carbon fixation in photosynthetic organisms: 4, 4
- Valine, leucine and isoleucine degradation: 4, 2
- Thiamine metabolism: 4, 4
- Sphingolipid metabolism: 3, 2
- Methane metabolism: 3, 6
- Ascorbate and aldarate metabolism: 3, 4
- Taurine and hypotaurine metabolism: 3, 6
- Geraniol degradation: 3, 1
- D-Alanine metabolism: 3, 2
- Butanoate metabolism: 3, 2
- Chloroalkane and chloroalkene degradation: 3, 4
- Drug metabolism - cytochrome P450: 3, 3
- D-Glutamine and D-glutamate metabolism: 3, 3
- Limonene and pinene degradation: 2, 1
- glycerol-3-phosphate to cytochrome bo oxidase electron transfer: 2, 1
- beta-Alanine metabolism: 2, 2
- Inositol phosphate metabolism: 2, 1
- Phenylalanine metabolism: 2, 3
- Fatty Acid Degradation: 2, 4
- Steroid biosynthesis: 2, 1
- Riboflavin metabolism: 2, 1
- Ether lipid metabolism: 2, 1
- Polycyclic aromatic hydrocarbon degradation: 2, 1
- Lysine degradation: 2, 1
- Tryptophan metabolism: 2, 1
- Carotenoid biosynthesis: 2, 5
- Glycosphingolipid biosynthesis - ganglio series: 2, 2
- Benzoate degradation: 2, 1
- Drug metabolism - other enzymes: 2, 2
- superpathway of chorismate metabolism: 2, 0
- S-adenosyl-L-methionine cycle I: 1, 2
- superpathway of purines degradation in plants: 1, 1
- (aminomethyl)phosphonate degradation: 1, 1
- Phosphonate and phosphinate metabolism: 1, 1
- pyruvate fermentation to opines: 1, 1
- L-proline biosynthesis II (from arginine): 1, 2
- poly(ribitol phosphate) wall teichoic acid biosynthesis I (B. subtilis): 1, 1
- fructan biosynthesis: 1, 1
- glycerol degradation I: 1, 3
- citrate lyase activation: 1, 1
- Butirosin and neomycin biosynthesis: 1, 1
- Clavulanic acid biosynthesis: 1, 2
- Synthesis and degradation of ketone bodies: 1, 1
- Lipoic acid metabolism: 1, 1
- succinoglycan biosynthesis: 1, 1
- Flavone and flavonol biosynthesis: 1, 1
- rubber biosynthesis: 1, 1
- Nitrogen metabolism: 1, 1
- sophoraflavanone G biosynthesis: 1, 1
- glycerol degradation V: 1, 3
- heterolactic fermentation: 1, 1
- ATP biosynthesis: 1, 5
- Lipopolysaccharide biosynthesis: 1, 1
- superpathway of methylglyoxal degradation: 1, 2
- aerobic respiration I (cytochrome c): 1, 3
- dibenzothiophene desulfurization: 1, 1
- lactose degradation II: 1, 1
- Cyanoamino acid metabolism: 1, 1
- Metabolism of xenobiotics by cytochrome P450: 1, 3
- L-methionine salvage from L-homocysteine: 1, 1
- L-lysine biosynthesis V: 1, 1
- Sesquiterpenoid and triterpenoid biosynthesis: 1, 1
- C5-Branched dibasic acid metabolism: 1, 1
- Tyrosine metabolism: 1, 3
- sedoheptulose bisphosphate bypass: 1, 3
- Polyketide sugar unit biosynthesis: 1, 1
- pentose phosphate pathway (oxidative branch) I: 1, 1
- 2'-deoxymugineic acid phytosiderophore biosynthesis: 1, 1
- superpathway of pentose and pentitol degradation: 1, 1
- enterobacterial common antigen biosynthesis: 1, 0
- L-isoleucine degradation I: 1, 0
- L-leucine degradation I: 1, 0

Biomass reaction GramPositiveBiomass auto biomass: 41.2914 ATP + 0.00793966 NAD + 0.00793966 NADP + 0.00793966 CoA + 0.00793966 FAD + 0.00793966 Pyridoxal phosphate + 0.00793966 S-Adenosyl-L-methionine + 0.261005 L-Glutamate + 0.00793966 Heme + 0.00793966 Mn2+ + 0.409331 Glycine + 0.00793966 Zn2+ + 0.267561 L-Alanine + 0.0424026 GTP + 0.323695 L-Lysine + 0.148326 L-Aspartate + 0.00793966 GSH + 0.00793966 Sulfate + 0.193398 L-Arginine + 0.0261242 CTP + 0.261005 L-Glutamine + 0.216753 L-Serine + 0.00793966 TPP + 0.00793966 Cu2+ + 0.113498 L-Methionine + 0.0282247 UTP + 0.00793966 Ca2+ + 0.0544956 L-Tryptophan + 0.176189 L-Phenylalanine + 41.257 H+ + 0.11104 L-Tyrosine + 0.056954 L-Cysteine + 0.00793966 Tetrahydrofolate + 0.00793966 Cl- + 0.34746 L-Leucine + 0.015768 dATP + 0.00793966 Putrescine + 0.0819482 L-Histidine + 0.161028 L-Proline + 0.148326 L-Asparagine + 0.00793966 Co2+ + 0.307716 L-Valine + 0.186842 L-Threonine + 0.00793966 Calomide + 0.00793966 10-Formyltetrahydrofolate + 0.00793966 K+ + 0.00793966 Riboflavin + 0.0111078 dGTP + 0.00793966 Mg + 0.00793966 Spermidine + 0.270429 L-Isoleucine + 0.00793966 5-Methyltetrahydrofolate + 0.0111078 dCTP + 0.015768 TTP + 0.00793966 Siroheme + 0.00180606 Bactoprenyl diphosphate + 0.00793966 Fe2+ + 0.00793966 fe3 + 0.00180606 tcam + 0.00793966 ACP + 0.00793966 2-Demethylmenaquinone 8 + 0.00793966 Menaquinone 8 + 0.00858713 phosphatidylethanolamine dioctadecanoyl + 0.00858713 Phosphatidylglycerol dioctadecanoyl + 0.00793966 Ubiquinone-8 + 0.00180606 Peptidoglycan polymer (n subunits) + 0.00180606 glycerol teichoic acid (n=45), linked, unsubstituted + 0.00180606 glycerol teichoic acid (n=45), linked, D-ala substituted + 0.00180606 glycerol teichoic acid (n=45), linked, glucose substituted + 0.00858713 Diisoheptadecanoylphosphatidylethanolamine + 0.00858713 Dianteisoheptadecanoylphosphatidylethanolamine + 0.00858713 Diisoheptadecanoylphosphatidylglycerol + 0.00858713 Dianteisoheptadecanoylphosphatidylglycerol + 0.00180606 Stearoyllipoteichoic acid (n=24), linked, unsubstituted + 0.00180606 Isoheptadecanoyllipoteichoic acid (n=24), linked, unsubstituted + 0.00180606 Anteisoheptadecanoyllipoteichoic acid (n=24), linked, unsubstituted + 0.00180606 Stearoyllipoteichoic acid (n=24), linked, glucose substituted + 0.00180606 Isoheptadecanoyllipoteichoic acid (n=24), linked, glucose substituted + 0.00180606 Anteisoheptadecanoyllipoteichoic acid (n=24), linked, glucose substituted + 0.00180606 Stearoyllipoteichoic acid (n=24), linked, N-acetyl-D-glucosamine + 0.00180606 Isoheptadecanoyllipoteichoic acid (n=24), linked, N-acetyl-D-glucosamine + 0.00180606 Anteisoheptadecanoyllipoteichoic acid (n=24), linked, N-acetyl-D-glucosamine + 0.00180606 Stearoyllipoteichoic acid (n=24), linked, D-alanine substituted + 0.00180606 Isoheptadecanoyllipoteichoic acid (n=24), linked, D-alanine substituted + 0.00180606 Anteisoheptadecanoyllipoteichoic acid (n=24), linked, D-alanine substituted + 0.00858713 Stearoylcardiolipin (B. subtilis) + 0.00858713 Isoheptadecanoylcardiolipin (B. subtilis) + 0.00858713 Anteisoheptadecanoylcardiolipin (B. subtilis) + Protein biosynthesis + DNA replication + RNA transcription => 45.354 H2O + 41.257 ADP + 41.2491 Phosphate + 0.184898 PPi + 0.00793966 Dimethylbenzimidazole + 0.00793966 Cobinamide + Biomass + 0.00793966 apo-ACP + 0.00722423 Peptidoglycan polymer (n-1 subunits)